Cardiolipin Biosynthesis CL(22:6(4Z,7Z,10Z,13Z,16Z,19Z)/18:1(11Z)/22:6(4Z,7Z,10Z,13Z,16Z,19Z)/18:1(11Z)) (SMP0095653, PW096674)

Organism: Rattus norvegicus
Category: Metabolic

Steps:
1. NADH + Dihydroxyacetone phosphate + Hydrogen Ion => NAD + Glycerol 3-phosphate; enzyme: Glycerol-3-phosphate dehydrogenase [NAD(+)], cytoplasmic (Gpd1l)
2. Docosahexaenoyl-CoA + Glycerol 3-phosphate => Coenzyme A + LPA(22:6(4Z,7Z,10Z,13Z,16Z,19Z)/0:0); enzyme: Glycerol-3-phosphate acyltransferase 2, mitochondrial (Gpat2)
3. LPA(22:6(4Z,7Z,10Z,13Z,16Z,19Z)/0:0) + cis-Vaccenoyl-CoA => Coenzyme A + PA(22:6(4Z,7Z,10Z,13Z,16Z,19Z)/18:1(11Z)); enzyme: 1-acylglycerol-3-phosphate O-acyltransferase 1
4. Transport: PA(22:6(4Z,7Z,10Z,13Z,16Z,19Z)/18:1(11Z)) [Mitochondrial Outer Membrane] => PA(22:6(4Z,7Z,10Z,13Z,16Z,19Z)/18:1(11Z)) [Mitochondrial Inner Membrane]
5. Cytidine triphosphate + PA(22:6(4Z,7Z,10Z,13Z,16Z,19Z)/18:1(11Z)) => CDP-DG(22:6(4Z,7Z,10Z,13Z,16Z,19Z)/18:1(11Z)) + Pyrophosphate; enzyme: Phosphatidate cytidylyltransferase (Cds2); EC 2.7.7.41
6. CDP-DG(22:6(4Z,7Z,10Z,13Z,16Z,19Z)/18:1(11Z)) + Glycerol 3-phosphate => PGP(22:6(4Z,7Z,10Z,13Z,16Z,19Z)/18:1(11Z)) + Cytidine monophosphate; enzyme: CDP-diacylglycerol--glycerol-3-phosphate 3-phosphatidyltransferase (Pgs1); EC 2.7.8.5
7. PGP(22:6(4Z,7Z,10Z,13Z,16Z,19Z)/18:1(11Z)) + Water => PG(22:6(4Z,7Z,10Z,13Z,16Z,19Z)/18:1(11Z)) + Phosphate; enzyme: Phosphatidylglycerophosphatase and protein-tyrosine phosphatase 1 (Ptpmt1)
8. CDP-DG(22:6(4Z,7Z,10Z,13Z,16Z,19Z)/18:1(11Z)) + PG(22:6(4Z,7Z,10Z,13Z,16Z,19Z)/18:1(11Z)) => Cytidine monophosphate + CL(22:6(4Z,7Z,10Z,13Z,16Z,19Z)/18:1(11Z)/22:6(4Z,7Z,10Z,13Z,16Z,19Z)/18:1(11Z)); enzyme: Cardiolipin synthase (CMP-forming) (Crls1)

Linked pathways:
Glycolysis via Dihydroxyacetone phosphate

Proteins:
Phosphatidate cytidylyltransferase (Cds2, G3V8W2); Phosphatidylglycerophosphatase and protein-tyrosine phosphatase 1 (Ptpmt1, G3V7B6); CDP-diacylglycerol--glycerol-3-phosphate 3-phosphatidyltransferase (Pgs1, D4A5W8); Cardiolipin synthase (CMP-forming) (Crls1, Q5U2V5); Glycerol-3-phosphate dehydrogenase [NAD(+)] (Gpd1l, D3ZAP9); Glycerol-3-phosphate acyltransferase 2, mitochondrial (Gpat2, D3ZI76); 1-acylglycerol-3-phosphate O-acyltransferase 1

Metabolites:
CDP-DG(22:6(4Z,7Z,10Z,13Z,16Z,19Z)/18:1(11Z)); CL(22:6(4Z,7Z,10Z,13Z,16Z,19Z)/18:1(11Z)/22:6(4Z,7Z,10Z,13Z,16Z,19Z)/18:1(11Z)); Coenzyme A; Cytidine monophosphate; Cytidine triphosphate; Dihydroxyacetone phosphate; Docosahexaenoyl-CoA; Glycerol 3-phosphate; Hydrogen Ion; LPA(22:6(4Z,7Z,10Z,13Z,16Z,19Z)/0:0); NAD; NADH; PA(22:6(4Z,7Z,10Z,13Z,16Z,19Z)/18:1(11Z)); PG(22:6(4Z,7Z,10Z,13Z,16Z,19Z)/18:1(11Z)); PGP(22:6(4Z,7Z,10Z,13Z,16Z,19Z)/18:1(11Z)); Phosphate; Pyrophosphate; Water; cis-Vaccenoyl-CoA

Summary:
Cardiolipin (CL) is an important component of the inner mitochondrial membrane where it constitutes about 20% of the total lipid composition. It is essential for the optimal function of numerous enzymes that are involved in mitochondrial energy metabolism (Wikipedia). Cardiolipin biosynthesis occurs mainly in the mitochondria, but there also exists an alternative synthesis route for CDP-diacylglycerol that takes place in the endoplasmic reticulum. This second route may supplement this pathway. All membrane-localized enzymes are coloured dark green in the image. First, dihydroxyacetone phosphate (or glycerone phosphate) from glycolysis is used by the cytosolic enzyme glycerol-3-phosphate dehydrogenase [NAD(+)] to synthesize sn-glycerol 3-phosphate. Second, the mitochondrial outer membrane enzyme glycerol-3-phosphate acyltransferase esterifies an acyl-group to the sn-1 position of sn-glycerol 3-phosphate to form 1-acyl-sn-glycerol 3-phosphate (lysophosphatidic acid or LPA). Third, the enzyme 1-acyl-sn-glycerol-3-phosphate acyltransferase converts LPA into phosphatidic acid (PA or 1,2-diacyl-sn-glycerol 3-phosphate) by esterifying an acyl-group to the sn-2 position of the glycerol backbone. PA is then transferred to the inner mitochondrial membrane to continue cardiolipin synthesis. Fourth, magnesium-dependent phosphatidate cytidylyltransferase catalyzes the conversion of PA into CDP-diacylglycerol. Fifth, CDP-diacylglycerol--glycerol-3-phosphate 3-phosphatidyltransferase synthesizes phosphatidylglycerophosphate (PGP). Sixth, phosphatidylglycerophosphatase and protein-tyrosine phosphatase dephosphorylates PGP to form phosphatidylglycerol (PG). Last, cardiolipin synthase catalyzes the synthesis of cardiolipin by transferring a phosphatidyl group from a second CDP-diacylglycerol to PG. It requires a divalent metal cation cofactor.